One subsystem of Path2Models BMID000000142370, a genome-scale metabolic model of Candidatus Portiera aleyrodidarum BT-B-HRs: 2 reactions and 2 genes.
The model assigns no subsystems; reactions are grouped by the KEGG pathway of their KEGG reaction, so a group may be only a fragment of its pathway. Arrows are two-way because the pipeline did not curate directions.

reaction | equation | compartment | EC | gene rule | PMID
6-phospho-D-gluconate:NADP+ 2-oxidoreductase (decarboxylating) | CO(2) + D-ribulose 5-phosphate(2-) + NADPH ⇌ 6-phosphonatooxy-D-gluconate + NADP(+) | intracellular | 1.1.1.-, 1.1.1.44 | C530_056 | -
D-glucose-6-phosphate:NADP+ 1-oxidoreductase | H(+) + 6-O-phosphono-D-glucono-1,5-lactone + NADPH ⇌ NADP(+) + beta-D-glucose 6-phosphate(2-) | intracellular | 1.1.1.49 | C530_204 | -

Genes: C530_056, C530_204

Subsystem: Glutathione metabolism